Purine catabolism in Staphylococcus aureus subsp aureus MRSA252
Subsystem of AGORA2 Staphylococcus aureus subsp aureus MRSA252, a genome-scale metabolic model of Staphylococcus aureus subsp aureus MRSA252, version 2.01. It holds 10 reactions and 9 genes.

1. 5aizc decarboxylase, EC 4.1.1.21
   5-amino-1-(5-phospho-D-ribosyl)imidazole-4-carboxylate + proton → 5-amino-1-(5-phospho-D-ribosyl)imidazole + Carbon dioxide  (cytosol)
   Genes: (SAR_RS05285 and SAR_RS05290) or SAR_RS05290 or SAR_RS05285

2. adenosine hydrolase, EC 3.2.2.8
   Adenosine + Water → Adenine + D-ribose  (cytosol)
   Genes: SAR_RS01185

3. Purine-Nucleoside Phosphorylase (Deoxyadenosine), EC 2.4.2.1
   2-deoxyadenosine + hydrogenphosphate ⇌ 2-Deoxy-D-ribose 1-phosphate + Adenine  (cytosol)
   Genes: SAR_RS00675 or SAR_RS11610

4. Purine-Nucleoside Phosphorylase (Deoxyguanosine), EC 2.4.2.1, 2.4.2.4
   Deoxyguanosine + hydrogenphosphate ⇌ 2-Deoxy-D-ribose 1-phosphate + Guanine  (cytosol)
   Genes: SAR_RS11610 or SAR_RS00675

5. Purine-Nucleoside Phosphorylase (Deoxyinosine), EC 2.4.2.1, 2.4.2.4
   Deoxyinosine + hydrogenphosphate ⇌ 2-Deoxy-D-ribose 1-phosphate + Hypoxanthine  (cytosol)
   Genes: SAR_RS00675 or SAR_RS11610

6. Purine-Nucleoside Phosphorylase (Inosine), EC 2.4.2.1, 2.4.2.15
   Inosine + hydrogenphosphate ⇌ Hypoxanthine + alpha-D-Ribose 1-phosphate  (cytosol)
   Genes: SAR_RS11610 or SAR_RS00675

7. Purine-Nucleoside Phosphorylase (Guanosine), EC 2.4.2.1, 2.4.2.15
   Guanosine + hydrogenphosphate ⇌ Guanine + alpha-D-Ribose 1-phosphate  (cytosol)
   Genes: SAR_RS00675 or SAR_RS11610

8. 5-Nucleotidase (IMP), EC 3.1.3.5, 3.1.3.99
   Water + IMP → Inosine + hydrogenphosphate  (cytosol)
   Genes: SAR_RS00125

9. xanthine phosphoribosyltransferase, EC 2.4.2.22, 2.4.2.8
   5-Phospho-alpha-D-ribose 1-diphosphate + Xanthine → Diphosphate + Xanthosine 5-phosphate  (cytosol)
   Genes: 282458.4.415.peg

10. Xanthine phosphoribosyltransferase, reversible, EC 2.4.2.22, 2.4.2.8
   Diphosphate + Xanthosine 5-phosphate ⇌ 5-Phospho-alpha-D-ribose 1-diphosphate + Xanthine  (cytosol)
   Genes: SAR_RS02585 or SAR_RS02045